Other in an organism or community that the file does not name
Subsystem of M_barkeri_model_iMG746_trimmed_nocaps (PhysiCelldFBA/pcdfba-release-runs), a genome-scale metabolic model of an organism or community that the file does not name. It holds 12 reactions and 21 genes.

1. acetolactate decarboxylase (ACLDC), EC 4.1.1.5
   S-2-Acetolactate + H -> R-Acetoin + CO2  (cytoplasm)
   Genes: Mbar_A2915 or Mbar_A2916

2. ATP maintenance requirement (ATPM), EC 3.6.1.15, 3.6.1.3, 3.6.1.5
   ATP + H2O -> ADP + H + Phosphate  (cytoplasm)

3. HCO3 equilibration reaction (HCO3E), EC 4.2.1.1
   CO2 + H2O <-> H + Bicarbonate  (cytoplasm)
   Genes: Mbar_A3020

4. nitrogenase (NIT_n1p4)
   32 ATP + 8 ferredoxin-reduced-24Fe-4S + 32 H2O + nitrogen -> 32 ADP + 8 ferredoxin-oxidized-24Fe-4S + H2 + 22 H + 2 Ammonium + 32 Phosphate  (cytoplasm)
   Genes: (Mbar_A1551 and Mbar_A1552 and Mbar_A1553) or (Mbar_A2276 and Mbar_A2277 and Mbar_A2278 and Mbar_A2281) or (Mbar_A0167 and Mbar_A0168 and Mbar_A0171)

5. oxalate decarboxylase (OXADC), EC 4.1.1.2
   H + Oxalate -> CO2 + Formate  (cytoplasm)
   Genes: Mbar_A1827

6. polyphosphate kinase (PPK2)
   ATP + Diphosphate -> ADP + Inorganic-triphosphate  (cytoplasm)
   Genes: Mbar_A1195

7. phosphoribosylpyrophosphate phosphatase (PRPPP), EC 3.6.1
   H2O + 5-Phospho-alpha-D-ribose-1-diphosphate -> H + Phosphate + D-Ribose-1-5-bisphosphate  (cytoplasm)
   Genes: Mbar_A2100

8. ribose 1 5 bisphosphate isomerase (RBPI), EC 5.3.1.29
   D-Ribose-1-5-bisphosphate -> D-Ribulose-1-5-bisphosphate  (cytoplasm)
   Genes: Mbar_A2100

9. L-aspartate:NADP+ oxidoreductase (deaminating) (ASPO2y), EC 1.4.1.21
   L-Aspartate + Nicotinamide-adenine-dinucleotide-phosphate -> H + Iminoaspartate + Nicotinamide-adenine-dinucleotide-phosphate--reduced  (cytoplasm)
   Genes: Mbar_A1866

10. adenosylcobyric acid:(R)-1-aminopropan-2-ol ligase (ADP-forming) (ADCPS1), EC 6.3.1.10
   adenosyl-cobyric-acid + 1-Aminopropan-2-ol + ATP <-> Adenosyl-cobinamide + ADP + H + Phosphate  (cytoplasm)
   Genes: Mbar_A3454

11. 1D-myo-inositol-3-phosphate lyase (isomerizing) (MI3PS), EC 5.5.1.4
   D-Glucose-6-phosphate <-> 1D-myo-Inositol 3-phosphate  (cytoplasm)
   Genes: Mbar_A1040

12. Sulfite reductase (SULR2)
   3 coenzyme-ferredoxin-420-2-reduced + Sulfite <-> 3 coenzyme-ferredoxin-420-2-oxidized + 3 H2O + Hydrogen-sulfide + H  (cytoplasm)
   Genes: Mbar_A1597 or Mbar_A2618

Genes: Mbar_A2915, Mbar_A2916, Mbar_A3020, Mbar_A1551, Mbar_A1552, Mbar_A1553, Mbar_A2276, Mbar_A2277, Mbar_A2278, Mbar_A2281, Mbar_A0167, Mbar_A0168, Mbar_A0171, Mbar_A1827, Mbar_A1195, Mbar_A2100, Mbar_A1866, Mbar_A3454, Mbar_A1040, Mbar_A1597, Mbar_A2618